One subsystem of 360106.6 (emmamglass/PATHGENN), a genome-scale metabolic model of Campylobacter fetus subsp. fetus 82-40: 5 reactions and 7 genes.
The model file names no subsystems; reactions are grouped by the subsystem or pathway that their identifiers have in BiGG, VMH, KEGG or MetaCyc, so a group may be only a fragment of its pathway.
Gene identifiers with a prefix, such as cff:CFF8240_1141, appear to be sequence matches in KEGG and can belong to other species.

reaction | equation | compartment | EC | gene rule | PMID
5,10-methylenetetrahydromethanopterin:glycine hydroxymethyltransferase | H4MPT + L-Serine ⇌ 5,10-Methylenetetrahydromethanopterin + H2O + Glycine | cytosol | 2.1.2.-, 2.1.2.1 | cff:CFF8240_1141 | -
carbon-monoxide,water:ferredoxin oxidoreductase | CO2 + 3 H+ + Reducedferredoxin ⇌ CO + H2O + Oxidizedferredoxin | cytosol | 1.2.7.4 | dvm:DvMF_3187 or dto:TOL2_C04240 or mel:Metbo_0485 | -
Formate dehydrogenase (NADP+) | NADP + Formate → NADPH + CO2 | cytosol | 1.17.1.10, 1.2.1.43 | gsb:GSUB_01600 | -
Fructose-Bisphosphate Aldolase, Putative | Glycerone-phosphate + Glyceraldehyde3-phosphate ⇌ D-fructose-1,6-bisphosphate | cytosol | 4.1.2.13 | cff:CFF8240_0515 | -
Fructose-1,6-Bisphosphatase, Putative / D-Fructose-1,6-Bisphosphate 1-Phosphohydrolase, Putative / Fbpase, Putative | D-fructose-1,6-bisphosphate + H2O ⇌ Phosphate + D-fructose-6-phosphate | cytosol | 3.1.3.11 | cff:CFF8240_0794 | -

Genes: cff:CFF8240_1141, dvm:DvMF_3187, dto:TOL2_C04240, mel:Metbo_0485, cff:CFF8240_0794, gsb:GSUB_01600, cff:CFF8240_0515

Subsystem: Methane metabolism